iNX1344_original (zoey-rw/soil_microbe_GEMs): Valine, leucine and isoleucine metabolism
Organism: an organism or community that the file does not name
38 reactions and 41 genes.

1. Rnxatu1383
   M00022 + M07547 → M00042 + M00341  (cytosol)
   Genes: Atu3329

2. Rnxatu1386
   M00079 + M00004 + M00341 → M00003 + M01010  (cytosol)
   Genes: Atu4129 or Atu5344 or Atu0503

3. IPMD (Rnxatu1419)
   M00003 + M02326 → M00079 + M00004 + M02280  (cytosol)
   Genes: Atu2791 Closed in the default model.

4. Rnxatu1397
   M00004 + M00011 + M00099 → M00003 + M00010 + M00341  (cytosol)
   Genes: Atu0205

5. Rnxatu1392
   M00079 + M00002 + M00162 + M00010 → M00020 + M00013 + M00325  (cytosol)
   Genes: Atu4130 or Atu0405 or Atu4822 Closed in the default model.

6. Rnxatu1401
   M00010 + M03940 → M00534 + M00893  (cytosol)
   Genes: Atu3471

7. Rnxatu1402
   M00007 + 2 M00893 → 2 M00001 + 2 M01987  (cytosol)
   Genes: Atu6066 or Atu3474 or Atu3431 Closed in the default model.

8. Rnxatu1395
   M00001 + M02919 → M00079 + M00010 + M01010  (cytosol)
   Genes: Atu3505 Closed in the default model.

9. Rnxatu1403
   M00010 + M02329 → M00534 + M00574  (cytosol)
   Genes: Atu3471

10. Rnxatu1399
   M00007 + 2 M00574 → 2 M00001 + 2 M02046  (cytosol)
   Genes: Atu3474 or Atu3431 Closed in the default model.

11. Rnxatu1404
   M00001 + M01945 → M00348  (cytosol)
   Genes: Atu3481

12. Rnxatu1406
   M00001 + M02046 → M02919  (cytosol)
   Genes: Atu5344 or Atu0733 or Atu1417 Closed in the default model.

13. Rnxatu1407
   M00001 + M01987 → M02324  (cytosol)
   Genes: Atu0322 or Atu0503 or Atu3505

14. Rnxatu1416
   M00001 + M02730 → 2 M00079 + M00010 + M00879  (cytosol)
   Genes: Atu3505 Closed in the default model.

15. Rnxatu1408
   M00010 + M03936 → M00534 + M01816  (cytosol)
   Genes: Atu3471

16. Rnxatu1414
   M00010 + M01986 → M00024 + M00099  (cytosol)
   Genes: Atu3475 or Atu2769 or Atu4823 or Atu0502 or Atu4549 Closed in the default model.

17. Rnxatu1384
   M00024 + M00162 → M00348  (cytosol)
   Genes: Atu3480

18. Rnxatu1394
   M00002 + M00283 + M00099 → M00079 + M00008 + M00009 + M00619  (cytosol)
   Genes: Atu3586 and Atu3581 Closed in the default model.

19. Rnxatu1412
   M00079 + M00008 + M00009 + M01945 → M00002 + M00283 + M01883  (cytosol)
   Genes: (Atu1330 or Atu3479) and Atu3478

20. Rnxatu1418
   M01125 + M01883 → M00079 + M00016 + M01816  (cytosol)
   Genes: Atu3477 Closed in the default model.

21. ACH (Rnxatu1413)
   M00135 + M00016 → M00775 + M01125  (cytosol)
   Genes: Atu2572 Closed in the default model.

22. Rnxatu1393
   M01125 + M02046 → M00016 + M00574  (cytosol)
   Genes: Atu3474 Closed in the default model.

23. Rnxatu1396
   M01125 + M01987 → M00016 + M00893  (cytosol)
   Genes: Atu3474 Closed in the default model.

24. R04743 (Rnxatu1400)
   M00079 + M00004 + M02532 → M00003 + M02531  (cytosol)
   Genes: Atu0503 or Atu5344

25. Rnxatu1410
   M00079 + M00067 + M00608 → M00011 + M03939  (cytosol)
   Genes: Atu3473 and Atu3472 Closed in the default model.

26. Rnxatu1411
   M00079 + M00140 + M00067 → M00011 + M03937  (cytosol)
   Genes: Atu3473 and Atu3472 Closed in the default model.

27. Rnxatu1415
   M00079 + M00004 + M01986 → M00003 + M02324  (cytosol)
   Genes: Atu1415 or Atu0503 or Atu5344

28. Rnxatu1417
   M00619 → M01027  (cytosol)
   Genes: Atu3579

29. Rnxatu1385
   M00025 + M00608 → M00026 + M00390  (cytosol)
   Genes: Atu0871

30. LEUTAi (Rnxatu1387)
   M00025 + M00230 → M00026 + M00122  (cytosol)
   Genes: Atu0871

31. Rnxatu1388
   M00025 + M00140 → M00026 + M00180  (cytosol)
   Genes: Atu0871

32. Rnxatu1389
   M00067 + M02329 → M00245 + M03937  (cytosol)
   Genes: Atu3472 and Atu3473

33. Rnxatu1390
   M00067 + M03936 → M03935 + M00245  (cytosol)
   Genes: Atu3472 and Atu3473

34. Rnxatu1391
   M00067 + M03940 → M00245 + M03939  (cytosol)
   Genes: Atu3473 and Atu3472

35. PPCSCT (Rnxatu1398)
   M00034 + M00090 → M00043 + M00024  (cytosol)
   Genes: Atu0396

36. Rnxatu1405
   M01914 → M00010 + M02121  (cytosol)
   Genes: Atu3480 Closed in the default model.

37. Rnxatu1409
   M00090 → M01027  (cytosol)
   Genes: Atu3580

38. THRD_L (Rnxatu1420)
   M00185 → M00014 + M00108  (cytosol)
   Genes: Atu1205 or Atu4759 or Atu2735 or Atu2735 Closed in the default model.